Exchange and demand reactions in Planomonospora sphaerica JCM 9374
Subsystem of EMBL GEMs Planomonospora sphaerica JCM 9374, a genome-scale metabolic model of Planomonospora sphaerica JCM 9374. It holds 168 reactions.

Boundary reactions, extracellular space, both ways: D-Glucose; H2O; 2-Dehydro-D-gluconate; H+; 2 Hydroxymethyl phenol; 2-Phosphoglycolate; 3'-AMP; 3'-cmp; 3'-GMP; 3 Hydroxyphenylacetic acid; 3'-UMP; 4-Hydroxybenzaldehyde; 4-Hydroxy-L-threonine; Chloride; Dextrin; Starch; L-Arabinose; Alpha-L-Arabinan (3 subunits); L Arabinitol; Acetaldehyde; Choline; Phosphate; Acetyl-cystine-bimane; Adenosine; Inosine; Ammonium; Adenine; 2-Oxoglutarate; L-Malate; D-Alanyl-D-alanine; D-Alanine; L-Glutamine; L-Arginine; AMP; Cys-Gly; Maltose; N-Acetyl-D-glucosamine(anhydrous)N-Acetylmuramic acid; D Arabinose; Fe3+; Arbutin; L-Lysine; Arsenite; Arsenate; Potassium; L-Proline; Cellobiose; Bimane; Benzaldehyde; Benzoate; Calcium; Cellulose (n=6 repeating units); Cellulose (n=4 repeating units); Magnesium; Mn2+; Co2+; Zinc; Succinate; Formate; CMP; CO2; Cytosine; Cu2+; O2; L-Glutamate; Cytidine; Diacetyl; DAMP; Decanoate (n-C10:0); DCMP; 2-Dehydro-3-deoxy-D-gluconate; DGMP; Deoxyguanosine; Dimethyl sulfide; Dimethyl sulfoxide; Deoxyribose; DTMP; 1-deoxy-D-xylulose; Celluose (n=500 repeating units, beta-1,4 glc); Ethanolamine; Fe2+; Enterochelin; Fe-enterobactin; Fructoselysine; Fumarate; D-Galactose; Reduced glutathione; D-Gluconate; D-Glucuronate; Beta-1,3/1,4-glucan (Barley, n=1500, Glc beta1->3,4 Glc); Beta-1,3/1,4-glucan (Barley, n=6, Glc beta1->3,4 Glc); Beta-1,3/1,4-glucan (Barley, n=4, Glc beta1->3,4 Glc); Glycerol 3-phosphate; Glycine betaine; GMP; Guanosine; Guanine; Hydrogen sulfide; 3-hydroxycinnamic acid; Protoheme; Hexanesulfonate; L-Histidine; 4-Hydroxyphenylacetate; 3-(3-hydroxy-phenyl)propionate; Hydroquinone; Hypoxanthine; Taurine; Indole 3 acetaldehyde; IMP; Myo-Inositol; Alpha L Arabinan; Lactose; Laminaribiose; Laminarin (n=30 repeat units, beta -1,3 glc); Maltoheptaose; Mannobiose (beta-1,4); Mannotriose (beta-1,4); Mannotetraose; Two linked disacharide pentapeptide murein units (uncrosslinked, middle of chain); Two disacharide linked murein units, pentapeptide crosslinked tetrapeptide (A2pm->D-ala) (middle of chain); Two disacharide linked murein units, pentapeptide corsslinked tripeptide (A2pm->A2pm) (middle of chain); Three linked disacharide pentapeptide murein units (uncrosslinked, middle of chain); Three disacharide linked murein units (pentapeptide crosslinked tetrapeptide (A2pm->D-ala) tetrapeptide corsslinked tetrapeptide (A2pm->D-ala)) (middle of chain); L-Methionine; Undecaprenyl-diphospho-N-acetylmuramoyl-(N-acetylglucosamine)-L-ala-D-glu-meso-2,6-diaminopimeloyl-D-ala-D-ala; Undecaprenyl diphosphate; NMN; Nitrite; UMP; N Ribosylnicotinamide C11H15N2O5; Nitrate; Nitric oxide; Uridine; Oxaloacetate; Octanoate (n-C8:0); Phenylacetic acid; Phthiocerol dimycocerosate A (Mtb); (R)-Pantothenate; L-Prolinylglycine; Putrescine; Sulfate; L-Valine; Raffinose; Ribitol; Spermidine; D-Ribose; L-Rhamnose; Salmochelin-S4; Salicin; D-Sorbitol; Shikimate.

Boundary reactions, extracellular space, both ways: Sulfur; D-tartrate; Thymidine; Trehalose; Uracil; Xanthosine 5'-phosphate; Xanthosine; Xylan (12 backbone units, 3 glcur side chain); Xylan (4 backbone units, 1 glcur side chain); Xylan (8 backbone units, 2 glcur side chain); Xylotriose; D-Xylose; Xylobiose.

Boundary reactions, cytosol, leaves the system: 4-Hydroxy-benzyl alcohol; 5'-deoxyribose; Aminoacetaldehyde; Lipoate (protein bound); Siroheme.